One subsystem of AGORA2 Escherichia coli 2872800, a genome-scale metabolic model of Escherichia coli 2872800, version 2.01: 39 reactions and 38 genes.

1. R07384
   CMP + 2 H+ + Plasmenylethanolamine <-> 1-Alkenyl-2-acylglycerol + CDP-ethanolamine(1-)  (cytosol)
   Genes: WP_000964131.1 or EC2872800_RS22155

2. Ethanolamine ammonia-lyase, EC 4.3.1.7
   Ethanolamine -> Acetaldehyde + Ammonium  (cytosol)
   Genes: (WP_000769961.1 or EC2872800_RS10255) or (WP_000372367.1 or EC2872800_RS10260) or (WP_000423750.1 or EC2872800_RS16515)

3. Ethanolamine phosphorylase, EC 4.99.1.-
   Ethanolamine + phosphate -> (2-Aminoethyl)phosphonate + Hydrogen peroxide  (cytosol)
   Genes: EC2872800_RS05080

4. glucosamine-1-phosphate N-acetyltransferase, EC 2.3.1.157
   Acetyl-CoA + D-Glucosamine 1-phosphate -> N-Acetyl-D-glucosamine 1-phosphate + CoA + H+  (cytosol)
   Genes: 1116034.3.4326_5_4.peg

5. glutamine synthetase (uaaAgld), EC 6.3.1.2
   ATP + Ammonium + Undecaprenyl-diphospho-N-acetylmuramoyl-(N-acetylglucosamine)-L-alanyl-D-glutamyl-L-lysyl-D-alanyl-D-alanine -> ADP + H+ + phosphate + Undecaprenyl-diphospho-N-acetylmuramoyl-(N-acetylglucosamine)-L-alanyl-D-glutaminyl-L-lysyl-D-alanyl-D-alanine  (cytosol)
   Genes: EC2872800_RS02750 or WP_001704721.1

6. 3-hydroxybutyryl-CoA dehydrogenase, EC 1.1.1.157
   3-hydroxyadipyl-CoA + NAD+ -> 2 H+ + NADH + 3-Oxoadipyl-CoA  (cytosol)

7. Hexadecanoyl(palmitoyl)-glycerol-3-phosphate O-acyltransferase
   Glycerol 3-phosphate + fa6coa,Iso-C16:0 CoA Isohexadecanoyl-CoA <-> 1-hexadecanoyl-sn-glycerol 3-phosphate + CoA  (cytosol)
   Genes: (EC2872800_RS01890 or WP_001272796.1) or (EC2872800_RS16950 and EC2872800_RS06555)

8. phosphoglucosamine mutase, EC 5.4.2.10
   D-Glucosamine 1-phosphate <-> D-Glucosamine 6-phosphate  (cytosol)
   Genes: 1116034.3.3780_3.peg

9. Stearoyl-glycerol-3-phosphate O-acyltransferase
   Glycerol 3-phosphate + Stearoyl-CoA (n-C18:0CoA) -> 1-octadecanoyl-sn-glycerol 3-phosphate + CoA  (cytosol)
   Genes: (EC2872800_RS01890 or WP_001272796.1) or (EC2872800_RS06555 and EC2872800_RS16950)

10. Tetradecanoyl-CoA(myristoyl)-glycerol-3-phosphate O-acyltransferase
   Glycerol 3-phosphate + Tetradecanoyl-CoA (n-C14:0CoA) <-> 1-tetradecanoyl-sn-glycerol 3-phosphate + CoA  (cytosol)
   Genes: (WP_001272796.1 or EC2872800_RS01890) or (EC2872800_RS16950 and EC2872800_RS06555)

11. dTDP-4-amino-4,6-dideoxy-D-glucose transaminase, EC 2.6.1.59
   dTDP-4-dehydro-6-deoxy-alpha-D-glucose(2-) + L-glutamate -> 2-Oxoglutarate + dTDP-4-amino-4,6-dideoxy-D-galactose  (cytosol)
   Genes: EC2872800_RS03100

12. dTDP-4-amino-4,6-dideoxy-D-glucose acetyltransferase, EC 2.3.1.210
   Acetyl-CoA + dTDP-4-amino-4,6-dideoxy-D-galactose -> CoA + dTDP-4-acetamido-4,6-dideoxy-D-galactose + H+  (cytosol)
   Genes: EC2872800_RS03105

13. DTDP-4-Dehydrorhamnose 3, 5-Epimerase, EC 5.1.3.13
   dTDP-4-dehydro-6-deoxy-alpha-D-glucose(2-) -> dTDP-4-dehydro-6-deoxy-L-mannose(2-)  (cytosol)

14. myristoyl-lipoteichoic acid synthesis (n=24), linked, N-acetylglucosamine substituted, EC 2.7.8.-
   Myristoyllipoteichoic acid (n=24), linked, unsubstituted + 24 UDP-N-acetyl-alpha-D-glucosamine(2-) <-> 24 H+ + Myristoyllipoteichoic acid (n=24), linked, N-acetyl-D-glucosamine + 24 UDP  (cytosol)
   Genes: EC2872800_RS03135

15. palmitoyl-lipoteichoic acid synthesis (n=24), linked, N-acetylglucosamine substituted, EC 2.7.8.-
   Palmitoyllipoteichoic acid (n=24), linked, unsubstituted + 24 UDP-N-acetyl-alpha-D-glucosamine(2-) <-> 24 H+ + Palmitoyllipoteichoic acid (n=24), linked, N-acetyl-D-glucosamine + 24 UDP  (cytosol)
   Genes: EC2872800_RS03135

16. stearoyl-lipoteichoic acid synthesis (n=24), linked, N-acetylglucosamine substituted, EC 2.7.8.-
   Stearoyllipoteichoic acid (n=24), linked, unsubstituted + 24 UDP-N-acetyl-alpha-D-glucosamine(2-) <-> 24 H+ + Stearoyllipoteichoic acid (n=24), linked, N-acetyl-D-glucosamine + 24 UDP  (cytosol)
   Genes: EC2872800_RS03135

17. anteisopentadecanoyl-lipoteichoic acid synthesis (n=24), linked, N-acetylglucosamine substituted, EC 2.7.8.-
   Anteisopentadecanoyllipoteichoic acid (n=24), linked, unsubstituted + 24 UDP-N-acetyl-alpha-D-glucosamine(2-) <-> Anteisopentadecanoyllipoteichoic acid (n=24), linked, N-acetyl-D-glucosamine + 24 H+ + 24 UDP  (cytosol)
   Genes: EC2872800_RS03135

18. anteisoheptadecanoyl-lipoteichoic acid synthesis (n=24), linked, N-acetylglucosamine substituted, EC 2.7.8.-
   Anteisoheptadecanoyllipoteichoic acid (n=24), linked, unsubstituted + 24 UDP-N-acetyl-alpha-D-glucosamine(2-) <-> Anteisoheptadecanoyllipoteichoic acid (n=24), linked, N-acetyl-D-glucosamine + 24 H+ + 24 UDP  (cytosol)
   Genes: EC2872800_RS03135

19. isotetradecanoyl-lipoteichoic acid synthesis (n=24), linked, N-acetylglucosamine substituted, EC 2.7.8.-
   Isotetradecanoyllipoteichoic acid (n=24), linked, unsubstituted + 24 UDP-N-acetyl-alpha-D-glucosamine(2-) <-> 24 H+ + Isotetradecanoyllipoteichoic acid (n=24), linked, N-acetyl-D-glucosamine + 24 UDP  (cytosol)
   Genes: EC2872800_RS03135

20. isopentadecanoyl-lipoteichoic acid synthesis (n=24), linked, N-acetylglucosamine substituted, EC 2.7.8.-
   Isopentadecanoyllipoteichoic acid (n=24), linked, unsubstituted + 24 UDP-N-acetyl-alpha-D-glucosamine(2-) <-> 24 H+ + Isopentadecanoyllipoteichoic acid (n=24), linked, N-acetyl-D-glucosamine + 24 UDP  (cytosol)
   Genes: EC2872800_RS03135

21. isohexadecanoyl-lipoteichoic acid synthesis (n=24), linked, N-acetylglucosamine substituted, EC 2.7.8.-
   Isohexadecanoyllipoteichoic acid (n=24), linked, unsubstituted + 24 UDP-N-acetyl-alpha-D-glucosamine(2-) <-> 24 H+ + Isohexadecanoyllipoteichoic acid (n=24), linked, N-acetyl-D-glucosamine + 24 UDP  (cytosol)
   Genes: EC2872800_RS03135

22. isoheptadecanoyl-lipoteichoic acid synthesis (n=24), linked, N-acetylglucosamine substituted, EC 2.7.8.-
   Isoheptadecanoyllipoteichoic acid (n=24), linked, unsubstituted + 24 UDP-N-acetyl-alpha-D-glucosamine(2-) <-> 24 H+ + Isoheptadecanoyllipoteichoic acid (n=24), linked, N-acetyl-D-glucosamine + 24 UDP  (cytosol)
   Genes: EC2872800_RS03135

23. UDP-N-acetylenolpyruvoylglucosamine reductase, EC 1.1.1.158
   H+ + NADPH + UDP-N-acetyl-3-O-(1-carboxyvinyl)-D-glucosamine -> NADP+ + UDP-N-acetylmuramate  (cytosol)
   Genes: WP_001016695.1 or EC2872800_RS02230

24. UDP-N-acetylmuramoyl-L-alanine synthetase, EC 6.3.2.8
   L-alanine + ATP + UDP-N-acetylmuramate -> ADP + H+ + phosphate + UDP-N-acetylmuramoyl-L-alanine  (cytosol)
   Genes: EC2872800_RS22135 or (WP_000919231.1 or WP_000044868.1)

25. UDP-N-acetylmuramoyl-L-alanyl-D-glutamate synthetase, EC 6.3.2.9
   ATP + D-Glutamate + UDP-N-acetylmuramoyl-L-alanine -> ADP + H+ + phosphate + UDP-N-acetylmuramoyl-L-alanyl-D-glutamate  (cytosol)
   Genes: EC2872800_RS22150

26. UDP-N-acetylmuramoyl-L-alanyl-D-glutamate:L-lysine ligase
   ATP + L-lysine + UDP-N-acetylmuramoyl-L-alanyl-D-glutamate <-> ADP + H+ + phosphate + UDP-N-acetylmuramoyl-L-alanyl-alpha-D-glutamyl-L-lysine  (cytosol)
   Genes: WP_000192748.1 or EC2872800_RS07790

27. UDP-N-acetylmuramoyl-L-alanyl-D-glutamyl-meso-2,6-diaminopimelate synthetase, EC 6.3.2.13
   meso-2,6-Diaminoheptanedioate + ATP + UDP-N-acetylmuramoyl-L-alanyl-D-glutamate -> ADP + H+ + phosphate + UDP-N-acetylmuramoyl-L-alanyl-D-gamma-glutamyl-meso-2,6-diaminopimelate  (cytosol)
   Genes: EC2872800_RS22165

28. UDP-N-acetylmuramoyl-L-alanyl-D-glutamyl-meso-2,6-diaminopimeloyl-D-alanyl-D-alanine synthetase, EC 6.3.2.15
   D-Alanyl-D-alanine + ATP + UDP-N-acetylmuramoyl-L-alanyl-D-gamma-glutamyl-meso-2,6-diaminopimelate -> ADP + H+ + phosphate + UDP-N-acetylmuramoyl-L-alanyl-D-glutamyl-meso-2,6-diaminopimeloyl-D-alanyl-D-alanine  (cytosol)

29. phospho-N-acetylmuramoyl-pentapeptide-transferase (meso-2,6-diaminopimelate), EC 2.7.8.13
   Undecaprenyl phosphate + UDP-N-acetylmuramoyl-L-alanyl-D-glutamyl-meso-2,6-diaminopimeloyl-D-alanyl-D-alanine -> Undecaprenyl-diphospho-N-acetylmuramoyl-L-alanyl-D-glutamyl-meso-2,6-diaminopimeloyl-D-alanyl-D-alanine + UMP  (cytosol)
   Genes: WP_000964131.1 or EC2872800_RS22155

30. UDP-N-acetylglucosamine-N-acetylmuramyl-(pentapeptide)pyrophosphoryl-undecaprenol N-acetylglucosamine transferase, EC 2.4.1.227
   UDP-N-acetyl-alpha-D-glucosamine(2-) + Undecaprenyl-diphospho-N-acetylmuramoyl-L-alanyl-D-glutamyl-meso-2,6-diaminopimeloyl-D-alanyl-D-alanine -> H+ + Undecaprenyl-diphospho-N-acetylmuramoyl-(N-acetylglucosamine)-L-ala-D-glu-meso-2,6-diaminopimeloyl-D-ala-D-ala + UDP  (cytosol)
   Genes: EC2872800_RS22140 or WP_000016559.1

31. glutamine synthetase (uaagmda), EC 6.3.1.2
   ATP + Ammonium + Undecaprenyl-diphospho-N-acetylmuramoyl-(N-acetylglucosamine)-L-ala-D-glu-meso-2,6-diaminopimeloyl-D-ala-D-ala -> ADP + H+ + phosphate + Undecaprenyl-diphospho-N-acetylmuramoyl-(N-acetylglucosamine)-L-alanyl-D-glutaminyl-meso-2,6-diaminopimeloyl-D-alanyl-D-alanine  (cytosol)
   Genes: WP_001704721.1 or EC2872800_RS02750

32. Peptidoglycan subunit synthesis
   Peptidoglycan polymer (n-1 subunits) + H+ + Undecaprenyl-diphospho-N-acetylmuramoyl-(N-acetylglucosamine)-L-ala-D-glu-meso-2,6-diaminopimeloyl-D-ala-D-ala -> Peptidoglycan polymer (n subunits) + CO2 + Undecaprenyl diphosphate  (cytosol)
   Genes: EC2872800_RS21865 or EC2872800_RS04955

33. undecaprenyl-diphosphatase, EC 3.6.1.27
   H2O + Undecaprenyl diphosphate -> H+ + phosphate + Undecaprenyl phosphate  (cytosol)
   Genes: WP_000892317.1 or WP_001305111.1 or EC2872800_RS06565

34. UDP-N-acetylglucosamine:undecaprenylphosphate N-acetylglucosamine -1-phosphate transferase, EC 2.7.8.33
   UDP-N-acetyl-alpha-D-glucosamine(2-) + Undecaprenyl phosphate -> UMP + Undecaprenyl diphospho N-acetyl-glucosamine  (cytosol)
   Genes: EC2872800_RS03135

35. phospho-N-acetylmuramoyl-pentapeptide-transferase (gamma-glutamate), EC 2.7.8.13
   UDP-N-acetylmuramoyl-L-alanyl-gamma-D-glutamyl-L-lysyl-D-alanyl-D-alanine + Undecaprenyl phosphate -> Undecaprenyl-diphospho-N-acetylmuramoyl-L-alanyl-gamma-D-glutamyl-L-lysyl-D-alanyl-D-alanine + UMP  (cytosol)
   Genes: WP_000964131.1 or EC2872800_RS22155

36. UDP-N-acetylglucosamine-N-acetylmuramyl-(pentapeptide)pyrophosphoryl-undecaprenol N-acetylglucosamine transferase, EC 2.4.1.227
   Undecaprenyl-diphospho-N-acetylmuramoyl-L-alanyl-gamma-D-glutamyl-L-lysyl-D-alanyl-D-alanine + UDP-N-acetyl-alpha-D-glucosamine(2-) -> H+ + Undecaprenyl-diphospho-N-acetylmuramoyl-(N-acetylglucosamine)-L-alanyl-gamma-D-glutamyl-L-lysyl-D-alanyl-D-alanine + UDP  (cytosol)
   Genes: EC2872800_RS22140 or WP_000016559.1

37. glutamine synthetase (uaaGgla), EC 6.3.1.2
   ATP + Ammonium + Undecaprenyl-diphospho-N-acetylmuramoyl-(N-acetylglucosamine)-L-alanyl-gamma-D-glutamyl-L-lysyl-D-alanyl-D-alanine -> ADP + H+ + phosphate + Undecaprenyl-diphospho-N-acetylmuramoyl-(N-acetylglucosamine)-L-alanyl-D-isoglutaminyl-L-lysyl-D-alanyl-D-alanine  (cytosol)
   Genes: WP_001704721.1 or EC2872800_RS02750

38. Undecaprenyl diphosphate synthase, EC 2.5.1.31
   Farnesyl diphosphate + 8 Isopentenyl diphosphate -> 8 Diphosphate + Undecaprenyl diphosphate  (cytosol)
   Genes: EC2872800_RS21750

39. URFGTT, EC 2.1.1.-
   2-Octaprenyl-6-methoxy-1,4-benzoquinone + S-Adenosyl-L-methionine -> 2-Octaprenyl-3-methyl-6-methoxy-1,4-benzoquinone + S-Adenosyl-L-homocysteine + H+  (cytosol)
   Genes: 1116034.3.4417_13.peg

Genes: EC2872800_RS03135, WP_000192748.1, EC2872800_RS07790, WP_000964131.1, EC2872800_RS22155, WP_000769961.1, EC2872800_RS10255, WP_000372367.1, EC2872800_RS10260, WP_000423750.1, EC2872800_RS16515, EC2872800_RS05080, 1116034.3.4326_5_4.peg, EC2872800_RS02750, WP_001704721.1, EC2872800_RS01890, WP_001272796.1, EC2872800_RS16950, EC2872800_RS06555, EC2872800_RS21865, EC2872800_RS04955, 1116034.3.3780_3.peg, EC2872800_RS03105, EC2872800_RS03100, EC2872800_RS22165, EC2872800_RS22140, WP_000016559.1, EC2872800_RS22150, EC2872800_RS22135, WP_000919231.1, WP_000044868.1, WP_001016695.1, EC2872800_RS02230, WP_000892317.1, WP_001305111.1, EC2872800_RS06565, EC2872800_RS21750, 1116034.3.4417_13.peg

Subsystem: Cell wall biosynthesis